Urea cycle in Erysipelotrichaceae bacterium I46
Subsystem of AGORA2 Erysipelotrichaceae bacterium I46, a genome-scale metabolic model of Erysipelotrichaceae bacterium I46, version 2.01. It holds 4 reactions and 3 genes.

1. N-acetylglutamate synthase, EC 2.3.1.1
   Acetyl-CoA + L-glutamate => N-acetyl-L-glutamate(2-) + CoA + H+  (cytosol)
   Genes: A4V01_RS14760

2. N-acetyl-g-glutamyl-phosphate reductase, EC 1.2.1.38
   2-acetamido-5-oxopentanoate + NADP+ + phosphate <=> N-acetyl-L-gamma-glutamyl phosphate(3-) + H+ + NADPH  (cytosol)
   Genes: A4V01_RS14765

3. L-Glutamate 5-Semialdehyde Dehydratase (Spontaneous)
   L-Glutamate 5-semialdehyde => 1-Pyrroline-5-carboxylate + H2O + H+  (cytosol)

4. ornithine carbamoyltransferase, EC 2.1.3.3
   Carbamoyl phosphate + Ornithine <=> L-citrulline + H+ + phosphate  (cytosol)
   Genes: A4V01_RS14745